Cardiolipin Biosynthesis CL(i-12:0/i-17:0/i-12:0/a-13:0) (SMP0052787, PW053695)

Organism: Homo sapiens
Category: Disease

Summary
Cardiolipin (CL) is an important component of the inner mitochondrial membrane where it constitutes about 20% of the total lipid composition. It is essential for the optimal function of numerous enzymes that are involved in mitochondrial energy metabolism. (Wikipedia) Cardiolipin biosynthesis occurs mainly in the mitochondria, but there also exists an alternative synthesis route for CDP-diacylglycerol that takes place in the endoplasmic reticulum. This second route may supplement this pathway. All membrane-localized enzymes are coloured dark green in the image. First, dihydroxyacetone phosphate (or glycerone phosphate) from glycolysis is used by the cytosolic enzyme glycerol-3-phosphate dehydrogenase [NAD(+)] to synthesize sn-glycerol 3-phosphate. Second, the mitochondrial outer membrane enzyme glycerol-3-phosphate acyltransferase esterifies an acyl-group to the sn-1 position of sn-glycerol 3-phosphate to form 1-acyl-sn-glycerol 3-phosphate (lysophosphatidic acid or LPA). Third, the enzyme 1-acyl-sn-glycerol-3-phosphate acyltransferase converts LPA into phosphatidic acid (PA or 1,2-diacyl-sn-glycerol 3-phosphate) by esterifying an acyl-group to the sn-2 position of the glycerol backbone. PA is then transferred to the inner mitochondrial membrane to continue cardiolipin synthesis. Fourth, magnesium-dependent phosphatidate cytidylyltransferase catalyzes the conversion of PA into CDP-diacylglycerol. Fifth, CDP-diacylglycerol--glycerol-3-phosphate 3-phosphatidyltransferase synthesizes phosphatidylglycerophosphate (PGP). Sixth, phosphatidylglycerophosphatase and protein-tyrosine phosphatase dephosphorylates PGP to form phosphatidylglycerol (PG). Last, cardiolipin synthase catalyzes the synthesis of cardiolipin by transferring a phosphatidyl group from a second CDP-diacylglycerol to PG. It requires a divalent metal cation cofactor. Newly synthesized cardiolipins undergo remodeling, a process carried out by the enzyme tafazzin. A mutated tafazzin gene disrupts this post-synthetic remodeling and causes Barth syndrome (BTHS), an X-linked human disease (PMID: 16973164). BTHS patients seem to lack acyl specificity and consequently, many potential cardiolipin species can exist (PMID: 16226238).

Reactions
1. NADH + Dihydroxyacetone phosphate + Hydrogen Ion => NAD + Glycerol 3-phosphate; enzyme: Glycerol-3-phosphate dehydrogenase [NAD(+)], cytoplasmic (GPD1)
2. Isododecanoyl-CoA + Glycerol 3-phosphate => Coenzyme A + LPA(i-12:0/0:0); enzyme: Glycerol-3-phosphate acyltransferase 1, mitochondrial (GPAM)
3. LPA(i-12:0/0:0) + Isoheptadecanoyl-CoA => Coenzyme A + PA(i-12:0/i-17:0); enzyme: 1-acyl-sn-glycerol-3-phosphate acyltransferase epsilon (AGPAT5)
4. Cytidine triphosphate + PA(i-12:0/i-17:0) => CDP-DG(i-12:0/i-17:0) + Pyrophosphate; enzyme: Phosphatidate cytidylyltransferase 2 (CDS2); EC 2.7.7.41
5. CDP-DG(i-12:0/i-17:0) + Glycerol 3-phosphate => Cytidine monophosphate + PGP(i-12:0/i-17:0); enzyme: CDP-diacylglycerol--glycerol-3-phosphate 3-phosphatidyltransferase, mitochondrial (PGS1); EC 2.7.8.5
6. PGP(i-12:0/i-17:0) + Water => PG(i-12:0/i-17:0) + Phosphate; enzyme: Phosphatidylglycerophosphatase and protein-tyrosine phosphatase 1 (PTPMT1)
7. CDP-DG(i-12:0/a-13:0) + PG(i-12:0/i-17:0) => Cytidine monophosphate + CL(i-12:0/i-17:0/i-12:0/a-13:0); enzyme: Cardiolipin synthase (CRLS1)

Linked pathways
Glycolysis via Dihydroxyacetone phosphate

Proteins
Phosphatidate cytidylyltransferase 2 (CDS2, O95674); Cardiolipin synthase (CRLS1, Q9UJA2); CDP-diacylglycerol--glycerol-3-phosphate 3-phosphatidyltransferase, mitochondrial (PGS1, Q32NB8); Glycerol-3-phosphate acyltransferase 1, mitochondrial (GPAM, Q9HCL2); Glycerol-3-phosphate dehydrogenase [NAD(+)], cytoplasmic (GPD1, P21695); Phosphatidylglycerophosphatase and protein-tyrosine phosphatase 1 (PTPMT1, Q8WUK0); 1-acyl-sn-glycerol-3-phosphate acyltransferase epsilon (AGPAT5, Q9NUQ2)

Metabolites
CDP-DG(i-12:0/a-13:0); CDP-DG(i-12:0/i-17:0); CL(i-12:0/i-17:0/i-12:0/a-13:0); Coenzyme A; Cytidine monophosphate; Cytidine triphosphate; Dihydroxyacetone phosphate; Glycerol 3-phosphate; Hydrogen Ion; Isododecanoyl-CoA; Isoheptadecanoyl-CoA; LPA(i-12:0/0:0); NAD; NADH; PA(i-12:0/i-17:0); PG(i-12:0/i-17:0); PGP(i-12:0/i-17:0); Phosphate; Pyrophosphate; Water

References
PMID 16678169, PMID 21173190, PMID 22409430, PMID 18238778, PMID 16460752, PMID 24549054, PMID 7772607, PMID 14702039, PMID 17974005